283734.2283 (emmamglass/PATHGENN): Biotin metabolism
Organism: Staphylococcus pseudintermedius
7 reactions and 8 genes.
The model file names no subsystems; reactions are grouped by the subsystem or pathway that their identifiers have in BiGG, VMH, KEGG or MetaCyc, so a group may be only a fragment of its pathway.
The model names genes by KEGG entries, such as vha:VIBHAR_01809. These are probably homologs, not this organism's own genes.

1. S-Adenosyl-L-Methionine:Malonyl-Coa O-Methyltransferase (rxn16385_c), EC 2.1.1.197
   S-Adenosyl-L-methionine + Malonyl-CoA <=> Malonyl-CoA methyl ester + S-Adenosyl-homocysteine  (cytosol)
   Genes: vha:VIBHAR_01809

2. Biotin:CoA ligase (AMP-forming) (rxn00792_c), EC 6.2.1.11, 6.3.4.10, 6.3.4.11
   BIOT + ATP => Biotinyl-5-AMP + PPi  (cytosol)
   Genes: ssd:SPSINT_1159 or dga:DEGR_01000

3. Biotinyl-5'-AMP:apo-[carboxylase] ligase (AMP-forming) (rxn06864_c), EC 6.3.4.10, 6.3.4.11, 6.3.4.15
   Apo-[carboxylase] + Biotinyl-5-AMP <=> AMP + 2 H+ + Holo-[carboxylase]  (cytosol)
   Genes: ssd:SPSINT_1159 or dga:DEGR_01000

4. 6-Carboxyhyxanoate:CoA ligase (AMP-forming) (rxn02296_c), EC 6.2.1.14
   Pimelate + ATP + CoA => Pimeloyl-CoA + PPi + AMP + H+  (cytosol)
   Genes: ssd:SPSINT_2336

5. 6-Carboxyhexanoyl-Coa:L-Alanine C-Carboxyhexanoyltransferase (Decarboxylating) (rxn02297_c), EC 2.3.1.47
   Pimeloyl-CoA + L-Alanine + H+ <=> 8-Amino-7-oxononanoate + CoA + CO2  (cytosol)
   Genes: ssd:SPSINT_2337

6. 7,8-diaminonanoate transaminase (rxn27779_c), EC 2.6.1.62
   8-Amino-7-oxononanoate + S-Adenosyl-L-methionine <=> 7-8-Diaminononanoate + S-Adenosyl-4-methylthio-2-oxobutanoate  (cytosol)
   Genes: ssd:SPSINT_2338

7. 7,8-Diaminononanoate:carbon-dioxide cyclo-ligase (rxn27785_c), EC 6.3.3.3
   ATP + CO2 + 7-8-Diaminononanoate => Dethiobiotin + ADP + Phosphate + 3 H+  (cytosol)
   Genes: sgl:SG1466 or sdt:SPSE_0123